# Cardiolipin Biosynthesis CL(12:0/15:0/i-17:0/18:2(9Z,11Z)) (SMP0190548)

Organism: Homo sapiens
Category: Metabolite Pathway / Metabolic

## Description
Cardiolipin (CL) is an important component of the inner mitochondrial membrane where it constitutes about 20% of the total lipid composition. It is essential for the optimal function of numerous enzymes that are involved in mitochondrial energy metabolism (Wikipedia). Cardiolipin biosynthesis occurs mainly in the mitochondria, but there also exists an alternative synthesis route for CDP-diacylglycerol that takes place in the endoplasmic reticulum. This second route may supplement this pathway. All membrane-localized enzymes are coloured dark green in the image. First, dihydroxyacetone phosphate (or glycerone phosphate) from glycolysis is used by the cytosolic enzyme glycerol-3-phosphate dehydrogenase [NAD(+)] to synthesize sn-glycerol 3-phosphate. Second, the mitochondrial outer membrane enzyme glycerol-3-phosphate acyltransferase esterifies an acyl-group to the sn-1 position of sn-glycerol 3-phosphate to form 1-acyl-sn-glycerol 3-phosphate (lysophosphatidic acid or LPA). Third, the enzyme 1-acyl-sn-glycerol-3-phosphate acyltransferase converts LPA into phosphatidic acid (PA or 1,2-diacyl-sn-glycerol 3-phosphate) by esterifying an acyl-group to the sn-2 position of the glycerol backbone. PA is then transferred to the inner mitochondrial membrane to continue cardiolipin synthesis. Fourth, magnesium-dependent phosphatidate cytidylyltransferase catalyzes the conversion of PA into CDP-diacylglycerol. Fifth, CDP-diacylglycerol--glycerol-3-phosphate 3-phosphatidyltransferase synthesizes phosphatidylglycerophosphate (PGP). Sixth, phosphatidylglycerophosphatase and protein-tyrosine phosphatase dephosphorylates PGP to form phosphatidylglycerol (PG). Last, cardiolipin synthase catalyzes the synthesis of cardiolipin by transferring a phosphatidyl group from a second CDP-diacylglycerol to PG. It requires a divalent metal cation cofactor.

## Reactions among these elements
1. Dihydroxyacetone phosphate + NADH => Glycerol 3-phosphate + NAD; catalysed by Glycerol-3-phosphate dehydrogenase [NAD(+)], cytoplasmic (GPD1)
2. Lauroyl-CoA + Glycerol 3-phosphate => Coenzyme A + LysoPA(12:0/0:0); catalysed by Glycerol-3-phosphate acyltransferase (GPAM), glycerol-3-phosphate acyltransferase

## Proteins
Glycerol-3-phosphate dehydrogenase [NAD(+)], cytoplasmic (GPD1, P21695); 1-Acyl-sn-glycerol-3-phosphate acyltransferase epsilon (AGPAT5, Q9NUQ2); Phosphatidate cytidylyltransferase 2 (CDS2, O95674); CDP-diacylglycerol--glycerol-3-phosphate 3-phosphatidyltransferase, mitochondrial (PGS1, Q32NB8); Phosphatidylglycerophosphatase and protein-tyrosine phosphatase 1 (PTPMT1, Q8WUK0); Cardiolipin synthase (CRLS1, Q9UJA2); Glycerol-3-phosphate acyltransferase

## Genes in the diagram
GPAM

## Metabolites
CDP-DG(12:0/15:0); CDP-DG(i-17:0/18:2(9Z,11Z)); Coenzyme A; Cytidine monophosphate; Cytidine triphosphate; Dihydroxyacetone phosphate; Glycerol 3-phosphate; Hydrogen Ion; Lauroyl-CoA; LysoPA(12:0/0:0); NAD; NADH; PA(12:0/15:0); Pentadecanoyl-CoA; PG(16:0/16:0); PGP(12:0/15:0); Phosphate; Pyrophosphate; Water

## References
PMID 16678169, PMID 21173190, PMID 22409430, PMID 18238778, PMID 16460752, PMID 24549054, PMID 7772607, PMID 14702039, PMID 17974005